beta-Alanine Metabolism (SMP0427100)

Organism: Methylobacterium radiotolerans JCM 2831
Category: Metabolite Pathway / Metabolic
Propagated by homology from SMP0000915

Summary
Beta-Alanine metabolism starts as a product of aspartate metabolism. Aspartate is decarboxylated by aspartate 1-decarboxylase, releasing carbon dioxide and beta-alanine. Beta-Alanine is then metabolized through a pantothenate synthease resulting in pantothenic acid. Pantothenic acid then undergoes phosphorylation through an ATP-driven pantothenate kinase, resulting in D-4-phosphopantothenate. Pantothenate, vitamin B5, is a precursor for synthesis of 4'-phosphopantetheine moiety of coenzyme A and acyl carrier protein. Plants and microorganisms can synthesize pantothenate de novo, but animals must obtain it from diet. Enzymes of beta-alanine metabolism are targets for anti-microbial drugs.